Path2Models BMID000000141008: Inositol phosphate metabolism
Organism: Yersinia enterocolitica serotype O:8 / biotype 1B (strain 8081)
13 reactions and 10 genes.
The model assigns no subsystems; reactions are grouped by the KEGG pathway of their KEGG reaction, so a group may be only a fragment of its pathway. Arrows are two-way because the pipeline did not curate directions.

- glycerone phosphate <=> D-glyceraldehyde 3-phosphate in the intracellular. D-glyceraldehyde-3-phosphate aldose-ketose-isomerase (EC 5.3.1.1), encoded by YE0093.
- H2O + 1D-myo-inositol 3-phosphate(2-) <=> myo-inositol + phosphate in the intracellular. 1D-myo-Inositol 3-phosphate phosphohydrolase (EC 3.1.3.25), encoded by YE1054 or YE2054.
- H(+) + NADH(2-) + 2,4,6/3,5-pentahydroxycyclohexanone <=> myo-inositol + NAD(+) in the intracellular. myo-Inositol:NAD+ 2-oxidoreductase (EC 1.1.1.18), encoded by YE4026.
- H2O + 1D-myo-inositol 4-phosphate(2-) <=> myo-inositol + phosphate in the intracellular. 1D-myo-Inositol 4-phosphate phosphohydrolase (EC 3.1.3.25), encoded by YE1054 or YE2054.
- H2O + 1D-myo-inositol 1-phosphate(2-) <=> myo-inositol + phosphate in the intracellular. 1D-myo-Inositol 1-phosphate phosphohydrolase (EC 3.1.3.25), encoded by YE1054 or YE2054.
- CoA + 3-oxopropanoate + NAD(+) <=> NADH(2-) + CO(2) + acetyl-CoA(4-) in the intracellular. 3-Oxopropanoate:NAD+ oxidoreductase (decarboxylating, CoA-acetylating) (EC 1.2.1.-, 1.2.1.18, 1.2.1.27), encoded by YE4031.
- CO(2) + acetyl-CoA(4-) + NADPH <=> CoA + 3-oxopropanoate + NADP(+) in the intracellular. 3-Oxopropanoate:NADP+ oxidoreductase (decarboxylating, CoA-acetylating) (EC 1.2.1.-, 1.2.1.18), encoded by YE4031.
- H(+) + NADH(2-) + 2D-2,3,5/4,6-pentahydroxycyclohexanone <=> 1D-chiro-inositol + NAD(+) in the intracellular. D-chiro-inositol:NAD+ oxidoreductase (EC 1.1.1.18, 1.1.1.n6), encoded by YE4026.
- H2O + 1D-myo-inositol hexakisphosphate <=> 1D-myo-inositol 1,2,3,5,6-pentakisphosphate(10-) + phosphate in the intracellular. myo-inositol-hexakisphosphate 4-phosphohydrolase (EC 3.1.3.26, 3.1.3.62), encoded by YE2600.
- H(+) + 3D-3,5/4-trihydroxycyclohexane-1,2-dione + H2O <=> 2,4,6/3,5-pentahydroxycyclohexanone in the intracellular. 2,4,6/3,5-Pentahydroxycyclohexanone hydro-lyase (EC 4.2.1.44), encoded by YE4025.
- H(+) + 3D-3,5/4-trihydroxycyclohexane-1,2-dione + H2O <=> H(+) + 5-deoxy-D-glucuronate in the intracellular. 3D-(3,5/4)-Trihydroxycyclohexane-1,2-dione acylhydrolase (decyclizing) (EC 3.7.1.-, 3.7.1.n2), encoded by YE4027.
- 5-dehydro-2-deoxy-D-gluconate <=> 5-deoxy-D-glucuronate in the intracellular. 5-Deoxy-glucuranate isomerase (EC 5.3.1.-, 5.3.1.n1), encoded by YE4030.
- H(+) + 6-phosphonato-5-dehydro-2-deoxy-D-gluconate(3-) + ADP <=> 5-dehydro-2-deoxy-D-gluconate + ATP in the intracellular. ATP:5-dehydro-2-deoxy-D-gluconate 6-phosphotransferase (EC 2.7.1.92), encoded by YE4028.